EMBL GEMs Parabacteroides goldsteinii DSM 19448 WAL 12034: Tyrosine, Tryptophan, and Phenylalanine Metabolism
Organism: Parabacteroides goldsteinii DSM 19448 WAL 12034
23 reactions and 20 genes.
The model file names no subsystems; reactions are grouped by the subsystem or pathway that their identifiers have in BiGG, VMH, KEGG or MetaCyc, so a group may be only a fragment of its pathway.

1. 3-deoxy-D-arabino-heptulosonate 7-phosphate synthetase (DDPA), EC 2.5.1.54
   D-Erythrose 4-phosphate + H2O + Phosphoenolpyruvate → 2-Dehydro-3-deoxy-D-arabino-heptonate 7-phosphate + Phosphate  (cytosol)
   Genes: WP_085978844.1

2. 3-dehydroquinate synthase (DHQS), EC 4.2.3.4
   2-Dehydro-3-deoxy-D-arabino-heptonate 7-phosphate → 3-Dehydroquinate + Phosphate  (cytosol)
   Genes: K6V26_RS21435 or WP_010800717.1

3. 3-dehydroquinate dehydratase, irreversible (DHQTi), EC 4.2.1.10
   3-Dehydroquinate → 3-Dehydroshikimate + H2O  (cytosol)
   Genes: aroQ

4. Shikimate dehydrogenase (SHK3Dr), EC 1.1.1.282
   3-Dehydroshikimate + H+ + NADPH ⇌ NADP+ + Shikimate  (cytosol)
   Genes: K6V26_RS02525

5. Shikimate kinase (SHKK), EC 2.7.1.71
   ATP + Shikimate → ADP + H+ + Shikimate 5-phosphate  (cytosol)
   Genes: K6V26_RS21435

6. 3-phosphoshikimate 1-carboxyvinyltransferase (PSCVT), EC 2.5.1.19
   Phosphoenolpyruvate + Shikimate 5-phosphate ⇌ 5-O-(1-Carboxyvinyl)-3-phosphoshikimate + Phosphate  (cytosol)
   Genes: WP_046146039.1

7. Chorismate synthase (CHORS), EC 4.2.3.5
   5-O-(1-Carboxyvinyl)-3-phosphoshikimate → Chorismate + Phosphate  (cytosol)
   Genes: aroC

8. Anthranilate synthase (ANS), EC 4.1.3.27
   Chorismate + L-Glutamine → Anthranilate + L-Glutamate + H+ + Pyruvate  (cytosol)
   Genes: WP_046145443.1 or WP_046146632.1 or (WP_046146631.1 and WP_046146632.1)

9. Anthranilate phosphoribosyltransferase (ANPRT), EC 2.4.2.18
   Anthranilate + 5-Phospho-alpha-D-ribose 1-diphosphate → Diphosphate + N-(5-Phospho-D-ribosyl)anthranilate  (cytosol)
   Genes: WP_046146630.1 or WP_046146632.1

10. Phosphoribosylanthranilate isomerase (irreversible) (PRAIi), EC 5.3.1.24
   N-(5-Phospho-D-ribosyl)anthranilate → 1-(2-Carboxyphenylamino)-1-deoxy-D-ribulose 5-phosphate  (cytosol)
   Genes: WP_087880823.1

11. Indole-3-glycerol-phosphate synthase (IGPS), EC 4.1.1.48
   1-(2-Carboxyphenylamino)-1-deoxy-D-ribulose 5-phosphate + H+ → C'-(3-Indolyl)-glycerol 3-phosphate + CO2 + H2O  (cytosol)
   Genes: WP_046146629.1

12. Tryptophan synthase (indoleglycerol phosphate) (TRPS1), EC 4.2.1.20
   C'-(3-Indolyl)-glycerol 3-phosphate + L-Serine → Glyceraldehyde 3-phosphate + H2O + L-Tryptophan  (cytosol)
   Genes: trpA or (K6V26_RS25045 and trpA) or (WP_010800039.1 and trpA)

13. Tryptophan synthase (indoleglycerol phosphate) (TRPS3), EC 4.2.1.20
   C'-(3-Indolyl)-glycerol 3-phosphate → Glyceraldehyde 3-phosphate + Indole  (cytosol)
   Genes: trpA

14. Tryptophan synthase (indole) (TRPS2), EC 4.2.1.20
   Indole + L-Serine → H2O + L-Tryptophan  (cytosol)
   Genes: K6V26_RS25045 or WP_010800039.1

15. Phenylalanine transaminase (PHETA1), EC 2.6.1.9
   2-Oxoglutarate + L-Phenylalanine ⇌ L-Glutamate + Phenylpyruvate  (cytosol)
   Genes: WP_010802630.1 or K6V26_RS13350

16. Tyrosine transaminase (TYRTA), EC 2.6.1.1, 2.6.1.5, 2.6.1.57
   2-Oxoglutarate + L-Tyrosine ⇌ 3-(4-Hydroxyphenyl)pyruvate + L-Glutamate  (cytosol)
   Genes: WP_010802630.1 or K6V26_RS13350

17. Indolepyruvate ferredoxin oxidoreductase (hydroxyphenylpyvurate) (IOR3b)
   3-(4-Hydroxyphenyl)pyruvate + CoA + Ferredoxin (oxidized form 4:2) ⇌ CO2 + H+ + 4 Hydroxyphenylacetyl CoA C29H42N7O18P3S + Ferredoxin (reduced form 4:2)  (cytosol)

18. Indolepyruvate ferredoxin oxidoreductase (phenylpyvurate) (IOR2b)
   CoA + Phenylpyruvate + Ferredoxin (oxidized form 4:2) ⇌ CO2 + H+ + Phenylacetyl-CoA + Ferredoxin (reduced form 4:2)  (cytosol)

19. Indolepyruvate ferredoxin oxidoreductase (IORb)
   CoA + Indolepyruvate + Ferredoxin (oxidized form 4:2) ⇌ CO2 + H+ + Ferredoxin (reduced form 4:2) + S-2-(indol-3-yl)acetyl-CoA  (cytosol)

20. Chorismate mutase (CHORM), EC 5.4.99.5
   Chorismate → Prephenate  (cytosol)
   Genes: K6V26_RS13345 or WP_085978844.1

21. Prephenate dehydrogenase (PPND), EC 1.3.1.12
   NAD+ + Prephenate → 3-(4-Hydroxyphenyl)pyruvate + CO2 + NADH  (cytosol)
   Genes: K6V26_RS13360

22. Prephenate dehydratase (PPNDH), EC 4.2.1.91
   H+ + Prephenate → CO2 + H2O + Phenylpyruvate  (cytosol)
   Genes: K6V26_RS13345

23. Indole 3 pyruvate decarboxylase (INDPYRD), EC 4.1.1.74
   H+ + Indolepyruvate ⇌ CO2 + Indole 3 acetaldehyde  (cytosol)

Genes: WP_046146630.1, WP_046146632.1, WP_046145443.1, WP_046146631.1, K6V26_RS13345, WP_085978844.1, aroC, K6V26_RS21435, WP_010800717.1, aroQ, WP_046146629.1, WP_010802630.1, K6V26_RS13350, K6V26_RS13360, WP_087880823.1, WP_046146039.1, K6V26_RS02525, trpA, K6V26_RS25045, WP_010800039.1